A KEGG organism pathway
Organism: Escherichia coli W (Prokaryotes > Bacteria > Enterobacteria > Escherichia)
The steps and any description are KEGG's general ones. This genome's genes are matched to them by orthology.

Reactions:
Palmitoyl-CoA => 3-Dehydrosphinganine. Palmitoyl-CoA + L-Serine <=> 3-Dehydrosphinganine + CoA + CO2 (R01281, EC 2.3.1.50). Catalysed by serine palmitoyltransferase: WFL_15885.
3-Dehydrosphinganine => Oxidized ceramide. 3-Dehydrosphinganine + Acyl-CoA <=> Oxidized ceramide + CoA (R13552, EC 2.3.1.-). Catalysed by bacterial ceramide synthase: yghO (WFL_15865).
Oxidized ceramide <=> Dihydroceramide (R13564, EC 1.-.-.-). Catalysed by ceramide reductase: WFL_15875.
Digalactosylceramide => Galactosylceramide. Digalactosylceramide + H2O <=> Galactosylceramide + D-Galactose (R04019, EC 3.2.1.22). Catalysed by alpha-galactosidase: melA (WFL_21790).
Lactosylceramide => Glucosylceramide. Lactosylceramide + H2O <=> Glucosylceramide + D-Galactose (R03355, EC 3.2.1.23). Catalysed by beta-galactosidase: lacZ (WFL_02075).
alpha-D-Galactosyl-(1->4)-beta-D-galactosyl-(1->4)-beta-D-glucosyl-(1<->1)-ceramide => Lactosylceramide. alpha-D-Galactosyl-(1->4)-beta-D-galactosyl-(1->4)-beta-D-glucosyl-(1<->1)-ceramide + H2O <=> D-Galactose + Lactosylceramide (R03618, EC 3.2.1.22). Catalysed by alpha-galactosidase: melA.

The pathway described above: Sphingolipid metabolism - Escherichia coli W
KEGG pathway ell00600
Class: Metabolism > Lipid metabolism
